One subsystem of SRR9220429.asm1 (Gibbons-Lab/2021_microbiome_course_data), a genome-scale metabolic model of an organism or community that the file does not name: 11 reactions and 9 genes.
The model file names no subsystems; reactions are grouped by the subsystem or pathway that their identifiers have in BiGG, VMH, KEGG or MetaCyc, so a group may be only a fragment of its pathway.

reaction | equation | compartment | EC | gene rule | PMID
Salicin 6-phosphate glucohydrolase | H2O + Salicin 6-phosphate <-> 2-(Hydroxymethyl)phenol + Beta D glucose 6 phosphate | cytosol | - | k141_1749_65 | -
Acylphosphatase (2) | Acetyl phosphate + H2O -> Acetate + H+ + Phosphate | cytosol | - | k141_310_68 | -
Acetyl-CoA synthetase | Acetate + ATP + CoA -> Acetyl-CoA + AMP + Diphosphate | cytosol | - | k141_2006_70 | -
Isocitrate:NADP+ oxidoreductase (decarboxylating) | Isocitrate + NADP+ <-> H+ + NADPH + Oxalosuccinate | cytosol | - | k141_644_15 | -
Oxalosuccinate carboxy-lyase (2-oxoglutarate-forming) | H+ + Oxalosuccinate -> 2-Oxoglutarate + CO2 | cytosol | - | k141_644_15 | -
Lactate-quinone oxidoreductase | L-Lactate + Menaquinone 7 -> Menaquinol 7 + Pyruvate | cytosol | - | k141_2280_159 | -
Pyruvate:menaquinone oxidoreductase | H2O + Menaquinone 7 + Pyruvate -> Acetate + CO2 + Menaquinol 7 | cytosol | - | k141_2090_60 | -
Malate dehydrogenase (menaquinone 7 as acceptor) | L-Malate + Menaquinone 7 -> Menaquinol 7 + Oxaloacetate | cytosol | - | k141_2280_159 | -
Phosphofructokinase (s7p) | ATP + Sedoheptulose 7-phosphate -> ADP + Sedoheptulose 1,7-bisphosphate + H+ | cytosol | - | k141_2008_69 | -
Glyceraldehyde-3-phosphate dehydrogenase | Glyceraldehyde 3-phosphate + NAD+ + Phosphate -> 3-Phospho-D-glyceroyl phosphate + NADH + H+ | cytosol | - | k141_2598_11 | -
Glyceraldehyde-3-phosphate dehydrogenase (NADP) | 3-Phospho-D-glyceroyl phosphate + NADPH + H+ -> Glyceraldehyde 3-phosphate + NADP+ + Phosphate | cytosol | - | k141_1749_88 | -

Subsystem: Energy Production and Conversion